pyruvate fermentation to acetoin III in an organism or community that the file does not name
Subsystem of GCA_000018045.1 (dienerlab/2026_strain_course), a genome-scale metabolic model of an organism or community that the file does not name. It holds 5 reactions and 6 genes.

reaction | equation | compartment | EC | gene rule | PMID
pyruvate:thiamin diphosphate acetaldehydetransferase (decarboxylating) | H+ + Pyruvate + TPP -> CO2 + 2-Hydroxyethyl-ThPP | cytosol | 2.2.1.6 | (CP000822_1_11 or CP000822_1_1826 or CP000822_1_2746 or CP000822_1_88) and CP000822_1_2745 | -
rxn00544 | TPP + Acetaldehyde <-> 2-Hydroxyethyl-ThPP | cytosol | 4.1.1.1 | CP000822_1_337 | -
pyruvate carboxy-lyase (acetaldehyde-forming) | H+ + Pyruvate -> CO2 + Acetaldehyde | cytosol | 4.1.1.1 | CP000822_1_337 | -
pyruvate decarboxylase (acetoin-forming) | H+ + Pyruvate + Acetaldehyde -> CO2 + ACTN | cytosol | - | CP000822_1_1826 or CP000822_1_2746 or CP000822_1_337 | -
4-Methyl-2-oxopentanoate decarboxylase | H+ + 4MOP -> CO2 + 3-Methylbutanal | cytosol | 4.1.1.72 | CP000822_1_337 | -